AGORA2 Finegoldia magna ACS 171 V Col3: Glycine, serine, alanine, and threonine metabolism
Organism: Finegoldia magna ACS 171 V Col3
17 reactions and 14 genes.

- L-aspartate + ATP -> 4-Phospho-L-aspartate + ADP in the cytosol. aspartate kinase, irreversible, encoded by 768713.4.589.peg.
- L-Aspartate 4-semialdehyde + Nicotinamide adenine dinucleotide phosphate + hydrogenphosphate <-> 4-Phospho-L-aspartate + proton + Nicotinamide adenine dinucleotide phosphate - reduced in the cytosol. aspartate-semialdehyde dehydrogenase (EC 1.2.1.11), encoded by 768713.4.588_2.peg.
- proton + 3-hydroxypyruvate + Nicotinamide adenine dinucleotide - reduced <-> D-glycerate + Nicotinamide adenine dinucleotide in the cytosol. glycerate dehydrogenase (EC 1.1.1.29), encoded by HMPREF9261_RS08465.
- proton + 3-hydroxypyruvate + Nicotinamide adenine dinucleotide phosphate - reduced <-> D-glycerate + Nicotinamide adenine dinucleotide phosphate in the cytosol. Glycerate dehydrogenase (NADP) (EC 1.1.1.79, 1.1.1.81), encoded by HMPREF9261_RS08465.
- L-homoserine + Nicotinamide adenine dinucleotide <-> L-Aspartate 4-semialdehyde + proton + Nicotinamide adenine dinucleotide - reduced in the cytosol. homoserine dehydrogenase (NADH) (EC 1.1.1.3), encoded by 768713.4.587.peg.
- L-homoserine + Nicotinamide adenine dinucleotide phosphate <-> L-Aspartate 4-semialdehyde + proton + Nicotinamide adenine dinucleotide phosphate - reduced in the cytosol. homoserine dehydrogenase (NADPH) (EC 1.1.1.3), encoded by 768713.4.587.peg.
- ATP + L-homoserine -> ADP + proton + O-phosphonato-L-homoserine(2-) in the cytosol. homoserine kinase (EC 2.7.1.39), encoded by 768713.4.586_6.peg.
- Water + O-phosphonato-L-homoserine(2-) -> hydrogenphosphate + L-threonine in the cytosol. Threonine Synthase (EC 4.2.3.1), encoded by 768713.4.360.peg or 768713.4.586_6.peg.
- L-threonine -> Acetaldehyde + Glycine in the cytosol. Threonine aldolase, encoded by 768713.4.348.peg.
- Glycine + proton + Lipoylprotein -> S-Aminomethyldihydrolipoylprotein + Carbon dioxide in the cytosol. glycine-cleavage complex (EC 1.4.4.2), encoded by HMPREF9261_RS07530 or HMPREF9261_RS07535.
- S-Aminomethyldihydrolipoylprotein + 5,6,7,8-Tetrahydrofolate -> Dihydrolipolprotein + 5,10-Methylenetetrahydrofolate + Ammonium in the cytosol. glycine cleavage complex (EC 2.1.2.10), encoded by HMPREF9261_RS07545 and HMPREF9261_RS07540.
- Dihydrolipolprotein + Nicotinamide adenine dinucleotide -> proton + Lipoylprotein + Nicotinamide adenine dinucleotide - reduced in the cytosol. glycine-cleavage complex (EC 1.8.1.4), encoded by (HMPREF9261_RS07540 and unknown gene) or (HMPREF9261_RS07530 and HMPREF9261_RS07540 and HMPREF9261_RS07535).
- L-serine + 5,6,7,8-Tetrahydrofolate <-> Glycine + Water + 5,10-Methylenetetrahydrofolate in the cytosol. Glycine Hydroxymethyltransferase, Reversible (EC 2.1.2.1), encoded by 768713.4.964.peg.
- L-threonine -> 2-Oxobutanoate + Ammonium in the cytosol. L-Threonine Deaminase (EC 4.3.1.19), no gene assigned.
- 2-Oxobutanoate + Coenzyme A + Nicotinamide adenine dinucleotide -> Carbon dioxide + Nicotinamide adenine dinucleotide - reduced + Propanoyl-CoA in the cytosol. 2-Oxobutanoate Dehydrogenase, Cytosolic, no gene assigned.
- 3-Phospho-D-glycerate + Nicotinamide adenine dinucleotide <-> 3-phosphonatooxypyruvate(3-) + proton + Nicotinamide adenine dinucleotide - reduced in the cytosol. 3-Phospho-D-glycerateNAD+ 2-oxidoreductase (EC 1.1.1.95), encoded by 768713.4.1662.peg.
- Water + O-Phospho-L-serine -> hydrogenphosphate + L-serine in the cytosol. Phosphoserine Phosphatase (L-Serine) (EC 3.1.3.3), encoded by 768713.4.1343_4.peg.